Sphingolipid metabolism in Homo sapiens
Subsystem of blankName (saracardoso/Metabolic_Models), a genome-scale metabolic model of Homo sapiens. It holds 120 reactions and 134 genes.

1. MAR00738, EC 2.3.1.50
   H+ + palmitoyl-CoA + serine => 3-dehydrosphinganine + CO2 + CoA  (cytosol)
   Genes: SPTLC1 and SPTLC2 and SPTLC3
   Evidence: PMID 17023427, 9363775, 17331073, 11242114, 10722674, 12704216, 1317856
   KEGG R01281; MetaNetX MNXR104347

2. MAR00741, EC 1.1.1.102
   3-dehydrosphinganine + H+ + NADPH => NADP+ + sphinganine  (cytosol)
   Genes: KDSR
   Evidence: PMID 15328338, 1317856
   Rhea 22642, 22640; KEGG R02978; MetaNetX MNXR94866

3. MAR00744, EC 2.7.1.91
   ATP + sphinganine => ADP + H+ + sphinganine-1-phosphate  (cytosol)
   Genes: SPHK2 or DBP or SPHK1
   Evidence: PMID 10947957, 10751414, 10802064, 11410609, 2061324
   KEGG R02976; MetaNetX MNXR104439 Closed in the default model.

4. MAR00746, EC 3.1.3.4
   H2O + sphinganine-1-phosphate => Pi + sphinganine  (cytosol)
   Genes: PLPP1 or LPIN2 or LPIN3 or LPIN1 or PLPP2 or PLPP3
   Evidence: PMID 12411432, 12815058, 7575445
   KEGG R06520; MetaNetX MNXR104280

5. MAR00750, EC 2.3.1.24
   sphinganine + acyl-CoA pool => CoA + dihydroceramide pool + H+  (cytosol)
   Genes: CERS4 or CERS5 or CERS2 or CERS3 or CERS6 or CERS1
   Evidence: PMID 16793762, 16100120, 18165233, 1317856, 9655376 Closed in the default model.

6. MAR00753, EC 3.5.1.23
   dihydroceramide pool + H2O <=> sphinganine + fatty acid pool  (cytosol)
   Genes: ACER3 or ASAH1 or ACER1 or ACER2 or ASAH2
   Evidence: PMID 12133002, 4475632, 5810070
   KEGG R06518

7. MAR00754, EC 1.14.-.-
   dihydroceramide pool + H+ + NADPH + O2 => ceramide pool + 2 H2O + NADP+  (cytosol)
   Genes: DEGS1 or DEGS2
   Evidence: PMID 11937514, 9188692, 16137923, 9312549, 9677340, 8449895, 10880336, 10722759, 11937514, 8449895, 11937514, 10722759, 11937514, 8449895, 10880336, 10722759, 10880336
   MetaNetX MNXR103716

8. MAR00736, EC 2.7.8.27
   ceramide pool + PC-LD pool => 1,2-diacylglycerol-LD-PC pool + SM pool  (cytosol)
   Genes: SGMS2 or SGMS1
   Evidence: PMID 17449912, 14685263, 19233134, 4339164, 4817756, 17982138
   KEGG R08969; MetaNetX MNXR124952

9. MAR00795, EC 3.1.4.12
   H2O + SM pool => ceramide pool + H+ + phosphocholine  (cytosol)
   Genes: SMPD3 or SMPD2 or SMPD4 or SMPD1 or ENPP7
   Evidence: PMID 10823942, 12885774, 37279
   KEGG R02541; MetaNetX MNXR124176 Closed in the default model.

10. MAR00758, EC 2.3.1.24
   ceramide pool + CoA + H+ => sphingosine + acyl-CoA pool  (cytosol)
   Genes: CERS4 or CERS5 or CERS2 or CERS3 or CERS6 or CERS1
   Evidence: PMID 17713573, 1317856, 9655376
   KEGG R01496

11. MAR00773, EC 2.7.1.91
   ATP + sphingosine => ADP + H+ + sphingosine-1-phosphate  (cytosol)
   Genes: SPHK2 or DBP or SPHK1
   Evidence: PMID 10947957, 10751414, 10802064, 11410609, 2061324
   KEGG R01926; MetaNetX MNXR104485, MNXR107234 Closed in the default model.

12. MAR00775, EC 3.1.3.4
   H2O + sphingosine-1-phosphate => Pi + sphingosine  (cytosol)
   Genes: PLPP1 or LPIN2 or LPIN3 or LPIN1 or PLPP2 or PLPP3
   Evidence: PMID 9705349
   KEGG R06521; MetaNetX MNXR124367 Closed in the default model.

13. MAR00779, EC 4.1.2.27
   sphingosine-1-phosphate => ethanolamine-phosphate + hexadecenal  (cytosol)
   Genes: SGPL1
   Evidence: PMID 18558101, 11018465, 2061324, 5432798
   KEGG R06516; MetaNetX MNXR104367, MNXR110314

14. MAR00748, EC 4.1.2.27
   ethanolamine-phosphate + hexadecanal => sphinganine-1-phosphate  (cytosol)
   Genes: SGPL1
   Evidence: PMID 8558101, 11018465, 2061324, 5432798
   KEGG R02464; MetaNetX MNXR104365

15. MAR00781, EC 1.3.1.27
   H+ + hexadecenal + NADPH => hexadecanal + NADP+  (cytosol)
   KEGG R02463; MetaNetX MNXR105474, MNXR107525

16. MAR00760, EC 2.7.1.138
   ATP + ceramide pool => ADP + ceramide-1P pool + H+  (cytosol)
   Genes: CERK
   Evidence: PMID 11956206
   KEGG R01495; MetaNetX MNXR124175

17. MAR00767, EC 3.1.3.4
   ceramide-1P pool + H2O => ceramide pool + Pi  (cytosol)
   Genes: PLPP1 or LPIN2 or PLPPR2 or PLPPR4 or PLPPR3 or LPIN3 or LPIN1 or PLPP2 or PLPP5 or PLPP3 or PLPP4
   Evidence: PMID 8403799
   KEGG R06522

18. MAR00761, EC 2.4.1.80
   ceramide pool + UDP-glucose => glucosylceramide pool + H+ + UDP  (cytosol)
   Genes: UGCG
   Evidence: PMID 10856719
   KEGG R01497

19. MAR00762, EC 3.2.1.45
   glucosylceramide pool + H2O => ceramide pool + glucose  (cytosol)
   Genes: GBA2 or GBA1 or GBA3
   Evidence: PMID 12133002, 4475632, 5810070
   KEGG R01498; MetaNetX MNXR124211 Closed in the default model.

20. Ceramide Diffusion (MAR12040)
   ceramide pool [extracellular] <=> ceramide pool [cytosol]

21. MAR08245
   H2O + SM pool => sphingosylphosphorylcholine + fatty acid pool  (cytosol)
   MetaNetX MNXR104486 Closed in the default model.

22. MAR08246, EC 3.1.4.12
   H2O + sphingosylphosphorylcholine => H+ + phosphocholine + sphingosine  (cytosol)
   Genes: SMPD3 or SMPD2 or SMPD4 or SMPD1 or ENPP7
   MetaNetX MNXR104451 Closed in the default model.

23. MAR08219
   dihydroceramide pool + NADP+ => ceramide pool + H+ + NADPH  (cytosol)
   Genes: DEGS1 or DEGS2
   MetaNetX MNXR97396 Closed in the default model.

24. MAR08220
   dihydroceramide pool + FAD => ceramide pool + FADH2  (cytosol)
   Genes: DEGS1 or DEGS2
   MetaNetX MNXR97397 Closed in the default model.

25. RE2675C (MAR03238)
   dihydroceramide pool + H+ + NADH + O2 => ceramide pool + 2 H2O + NAD+  (cytosol)
   Evidence: PMID 10722759, 10880336, 11937514, 8449895
   MetaNetX MNXR103716 Closed in the default model.

26. MAR00763, EC 2.7.8.3
   CDP-choline + ceramide pool => CMP + H+ + SM pool  (endoplasmic reticulum)
   Evidence: PMID 10856719, 13610834 Closed in the default model.

27. MAR00783, EC 3.1.3.4
   H2O + sphingosine-1-phosphate => Pi + sphingosine  (extracellular)
   Genes: PLPP1 or PLPP2 or PLPP3
   Evidence: PMID 9705349
   KEGG R06521; MetaNetX MNXR124944 Closed in the default model.

28. MAR08147, EC 2.4.1.-
   glucosylceramide pool + UDP-galactose => H+ + LacCer pool + UDP  (Golgi apparatus)
   Genes: B3GNT3
   KEGG R03354; MetaNetX MNXR96197 Closed in the default model.

29. MAR08148, EC 2.4.1.228
   LacCer pool + UDP-galactose => globotriaosylceramide + H+ + UDP  (Golgi apparatus)
   Genes: A4GALT
   KEGG R05960; MetaNetX MNXR95128

30. MAR08149, EC 2.4.1.79
   globotriaosylceramide + UDP-N-acetyl-D-galactosamine => globoside + H+ + UDP  (Golgi apparatus)
   Genes: B3GALNT1
   KEGG R05962; MetaNetX MNXR96155

31. MAR08150, EC 2.4.1.-
   globoside + UDP-galactose => galactosylgloboside + H+ + UDP  (Golgi apparatus)
   Genes: B3GALT5
   Rhea 41997, 41996; MetaNetX MNXR96165 Closed in the default model.

32. MAR08151, EC 2.4.1.-
   galactosylgloboside + UDP-N-acetylglucosamine => glcnac-gal-globoside + H+ + UDP  (Golgi apparatus)
   Genes: B3GNT3
   MetaNetX MNXR96188 Closed in the default model.

33. MAR08152, EC 2.4.1.-
   glcnac-gal-globoside + UDP-galactose => gal-glcnac-gal-globoside + H+ + UDP  (Golgi apparatus)
   Genes: B3GNT3
   MetaNetX MNXR96190 Closed in the default model.

34. MAR08155, EC 2.4.99.4
   CMP-N-acetylneuraminate + galactosylgloboside => CMP + H+ + sialyl-galactosylgloboside  (Golgi apparatus)
   Genes: ST3GAL1 or ST3GAL4 or ST3GAL2
   MetaNetX MNXR104389 Closed in the default model.

35. MAR08156, EC 2.4.99.-
   CMP-N-acetylneuraminate + sialyl-galactosylgloboside => CMP + H+ + sialyl(1,3)-sialyl(2,6)-galactosylgloboside  (Golgi apparatus)
   Genes: ST6GALNAC2
   MetaNetX MNXR104555 Closed in the default model.

36. MAR08159, EC 2.4.99.-
   CMP-N-acetylneuraminate + sialyl-galactosylgloboside => CMP + H+ + sialyl(2,3)-sialyl(2,6)-galactosylgloboside  (Golgi apparatus)
   Genes: ST6GALNAC2
   MetaNetX MNXR104557 Closed in the default model.

37. MAR08162, EC 2.4.99.8
   CMP-N-acetylneuraminate + sialyl-galactosylgloboside => CMP + disialylgalactosylgloboside + H+  (Golgi apparatus)
   Genes: ST8SIA1
   MetaNetX MNXR104576 Closed in the default model.

38. MAR08221, EC 2.4.1.69
   galactosylgloboside + GDP-L-fucose => fucosyl-galactosylgloboside + GDP + H+  (Golgi apparatus)
   Genes: FUT1 or FUT2
   MetaNetX MNXR99723 Closed in the default model.

39. MAR08194, EC 2.4.1.-
   globoside + N-acetylgalactosamine => beta-GalNAc-globoside + H2O  (Golgi apparatus)
   Genes: B3GNT3
   MetaNetX MNXR96192 Closed in the default model.

40. MAR08198, EC 2.4.1.88
   globoside + UDP-N-acetyl-D-galactosamine => alpha-GalNAc-globoside + H+ + UDP  (Golgi apparatus)
   Genes: GBGT1
   MetaNetX MNXR100058

41. MAR08249, EC 2.4.1.-
   globotriaosylceramide + UDP-galactose => galthcrm heparan sulfate + H+ + UDP  (Golgi apparatus)
   Genes: B3GNT3
   MetaNetX MNXR96185 Closed in the default model.

42. MAR08250, EC 2.4.1.-
   galthcrm heparan sulfate + UDP-galactose => galgalthcrm heparan sulfate + H+ + UDP  (Golgi apparatus)
   Genes: B3GNT3
   MetaNetX MNXR96186 Closed in the default model.

43. MAR08251, EC 2.4.1.-
   galgalthcrm heparan sulfate + UDP-galactose => galgalgalthcrm heparan sulfate + H+ + UDP  (Golgi apparatus)
   Genes: B3GNT3
   MetaNetX MNXR96187 Closed in the default model.

44. MAR08165, EC 2.4.1.92
   LacCer pool + UDP-N-acetyl-D-galactosamine => GA2 + H+ + UDP  (Golgi apparatus)
   Genes: B4GALNT1
   KEGG R05938; MetaNetX MNXR99980 Closed in the default model.

45. MAR08166, EC 2.4.1.62
   GA2 + UDP-galactose => GA1 + H+ + UDP  (Golgi apparatus)
   Genes: B3GALT4
   KEGG R05956; MetaNetX MNXR96157

46. MAR08167, EC 2.4.99.4
   CMP-N-acetylneuraminate + GA1 => CMP + GM1b + H+  (Golgi apparatus)
   Genes: ST3GAL1 or ST3GAL4 or ST3GAL2
   KEGG R05957; MetaNetX MNXR104543

47. MAR08168, EC 2.4.99.-, 2.4.99.7
   CMP-N-acetylneuraminate + GM1b => CMP + GD1alpha + H+  (Golgi apparatus)
   Genes: ST6GALNAC5 or ST6GALNAC4 or ST6GALNAC6 or ST6GALNAC3
   MetaNetX MNXR104571 Closed in the default model.

48. MAR08169, EC 2.4.99.-
   CMP-N-acetylneuraminate + GD1alpha => CMP + GT1aalpha + H+  (Golgi apparatus)
   Genes: ST6GALNAC2
   MetaNetX MNXR104563 Closed in the default model.

49. MAR08170, EC 2.4.99.-
   CMP-N-acetylneuraminate + GT1aalpha => CMP + GQ1balpha + H+  (Golgi apparatus)
   Genes: ST6GALNAC2
   MetaNetX MNXR104565

50. MAR08171, EC 2.4.99.-
   CMP-N-acetylneuraminate + GM1b => CMP + GD1c + H+  (Golgi apparatus)
   Genes: ST8SIA5
   Evidence: PMID 9199191
   KEGG R05958; MetaNetX MNXR104586

51. MAR08172, EC 2.4.99.-
   CMP-N-acetylneuraminate + GA2 => CMP + GM2alpha + H+  (Golgi apparatus)
   Genes: ST6GALNAC2
   MetaNetX MNXR104559 Closed in the default model.

52. MAR08173, EC 2.4.1.-
   GM2alpha + UDP-galactose => GM1alpha + H+ + UDP  (Golgi apparatus)
   Genes: B3GNT3
   MetaNetX MNXR96193 Closed in the default model.

53. MAR08174, EC 2.4.99.-
   CMP-N-acetylneuraminate + GM1alpha => CMP + GD1beta + H+  (Golgi apparatus)
   Genes: ST6GALNAC2
   MetaNetX MNXR104561 Closed in the default model.

54. MAR08184, EC 2.4.99.9
   CMP-N-acetylneuraminate + LacCer pool => CMP + GM3 + H+  (Golgi apparatus)
   Genes: ST3GAL5
   KEGG R05937; MetaNetX MNXR104391

55. MAR08179
   CMP-N-acetylneuraminate + GM3 => CMP + GD3 + H+  (Golgi apparatus)
   Genes: ST8SIA1
   KEGG R05940; MetaNetX MNXR104578

56. MAR08180, EC 2.4.99.-
   CMP-N-acetylneuraminate + GD3 => CMP + GT3 + H+  (Golgi apparatus)
   Genes: ST8SIA5
   Evidence: PMID 9199191
   KEGG R05947; MetaNetX MNXR104580

57. MAR08192, EC 2.4.1.92
   GT3 + UDP-N-acetyl-D-galactosamine => GT2 + H+ + UDP  (Golgi apparatus)
   Genes: B4GALNT1
   KEGG R05952; MetaNetX MNXR99995 Closed in the default model.

58. MAR08187, EC 2.4.1.62
   GT2 + UDP-galactose => GT1c + H+ + UDP  (Golgi apparatus)
   Genes: B3GALT4
   KEGG R05953; MetaNetX MNXR96163 Closed in the default model.

59. MAR08176, EC 2.4.99.-
   CMP-N-acetylneuraminate + GT1c => CMP + GQ1c + H+  (Golgi apparatus)
   Genes: ST6GALNAC2
   KEGG R05954; MetaNetX MNXR104567 Closed in the default model.

60. MAR08177, EC 2.4.99.-
   CMP-N-acetylneuraminate + GQ1c => CMP + GP1c + H+  (Golgi apparatus)
   Genes: ST8SIA5
   Evidence: PMID 1606358
   MetaNetX MNXR104569 Closed in the default model.

61. MAR08183, EC 2.4.99.-
   CMP-N-acetylneuraminate + GQ1c => CMP + GP1calpha + H+  (Golgi apparatus)
   Genes: ST8SIA5
   MetaNetX MNXR104588 Closed in the default model.

62. MAR08228
   acetyl-CoA + GT3 => 9-O-acetylated-GT3 + CoA  (Golgi apparatus)
   Genes: SLC33A1
   MetaNetX MNXR99623

63. MAR08191, EC 2.4.1.92
   GD3 + UDP-N-acetyl-D-galactosamine => GD2 + H+ + UDP  (Golgi apparatus)
   Genes: B4GALNT1
   KEGG R05946; MetaNetX MNXR99985

64. MAR08186, EC 2.4.1.62
   GD2 + UDP-galactose => GD1b + H+ + UDP  (Golgi apparatus)
   Genes: B3GALT4
   KEGG R05948; MetaNetX MNXR96161

65. MAR08189, EC 2.4.99.4
   CMP-N-acetylneuraminate + GD1b => CMP + GT1b + H+  (Golgi apparatus)
   Genes: ST3GAL1 or ST3GAL4 or ST3GAL2
   KEGG R05949; MetaNetX MNXR104547

66. MAR08178, EC 2.4.99.-
   CMP-N-acetylneuraminate + GT1b => CMP + GQ1balpha + H+  (Golgi apparatus)
   Genes: ST6GALNAC6
   KEGG R05951; MetaNetX MNXR104574

67. MAR08181, EC 2.4.99.-
   CMP-N-acetylneuraminate + GT1b => CMP + GQ1b + H+  (Golgi apparatus)
   Genes: ST8SIA5
   Evidence: PMID 9199191
   KEGG R05950; MetaNetX MNXR104582 Closed in the default model.

68. MAR08226
   acetyl-CoA + GD3 => 9-O-acetylated-GD3 + CoA  (Golgi apparatus)
   Genes: SLC33A1
   MetaNetX MNXR100038

69. MAR08190, EC 2.4.1.92
   GM3 + UDP-N-acetyl-D-galactosamine => GM2 + H+ + UDP  (Golgi apparatus)
   Genes: B4GALNT1
   KEGG R05939; MetaNetX MNXR99982 Closed in the default model.

70. MAR08185, EC 2.4.1.62
   GM2 + UDP-galactose => GM1 + H+ + UDP  (Golgi apparatus)
   Genes: B3GALT4
   KEGG R05941; MetaNetX MNXR96159

71. MAR08188, EC 2.4.99.4
   CMP-N-acetylneuraminate + GM1 => CMP + GD1a + H+  (Golgi apparatus)
   Genes: ST3GAL1 or ST3GAL4 or ST3GAL2
   KEGG R05942; MetaNetX MNXR104545

72. MAR08175, EC 2.4.99.-
   CMP-N-acetylneuraminate + GD1a => CMP + GT1aalpha + H+  (Golgi apparatus)
   Genes: ST6GALNAC6
   KEGG R05945; MetaNetX MNXR104573

73. MAR08182, EC 2.4.99.-
   CMP-N-acetylneuraminate + GD1a => CMP + GT1a + H+  (Golgi apparatus)
   Genes: ST8SIA5
   Evidence: PMID 9199191
   KEGG R05943; MetaNetX MNXR104584 Closed in the default model.

74. MAR08197
   beta-GalNAc-globoside + H+ + UDP => globoside + UDP-N-acetyl-D-galactosamine  (lysosome)
   MetaNetX MNXR101901 Closed in the default model.

75. MAR08201, EC 3.2.1.49
   alpha-GalNAc-globoside + H+ + UDP => globoside + UDP-N-acetyl-D-galactosamine  (lysosome)
   Genes: NAGA
   MetaNetX MNXR100055

76. MAR00786, EC 3.2.1.23
   H2O + LacCer pool => galactose + glucosylceramide pool  (lysosome)
   Genes: LCT and GLB1L and GLB1 and TMPPE
   KEGG R03355; MetaNetX MNXR124161 Closed in the default model.

77. MAR08206, EC 2.8.2.11
   D-galactosyl-N-acylsphingosine + PAPS => H+ + PAP + sulfatide galactocerebroside  (Golgi apparatus)
   Genes: GAL3ST1
   MetaNetX MNXR99929 Closed in the default model.

78. MAR08209
   H2O + sulfatide galactocerebroside => D-galactosyl-N-acylsphingosine + H+ + sulfate  (lysosome)
   Genes: ARSA
   MetaNetX MNXR95959 Closed in the default model.

79. MAR08210, EC 3.2.1.46
   D-galactosyl-N-acylsphingosine + H2O => ceramide pool + galactose  (lysosome)
   Genes: GALC
   KEGG R03617; MetaNetX MNXR99966

80. MAR08211
   ceramide pool + H2O => sphingosine + fatty acid pool  (lysosome)
   Genes: ASAH1
   KEGG R01494; MetaNetX MNXR96040

81. MAR08212, EC 2.8.2.11
   digalactosylceramide + PAPS => digalactosylceramidesulfate + H+ + PAP  (Golgi apparatus)
   Genes: GAL3ST1
   KEGG R05105; MetaNetX MNXR99929 Closed in the default model.

82. MAR08217, EC 3.2.1.22
   digalactosylceramide + H2O => D-galactosyl-N-acylsphingosine + galactose  (lysosome)
   Genes: GLA
   KEGG R04019; MetaNetX MNXR100150

83. MAR08224
   acetyl-CoA + GD3 => 9-O-acetylated-GD3 + CoA  (cytosol)
   Genes: SLC33A1
   MetaNetX MNXR100038

84. MAR08227
   acetyl-CoA + GT3 => 9-O-acetylated-GT3 + CoA  (cytosol)
   Genes: SLC33A1
   MetaNetX MNXR100040

85. MAR08233, EC 3.1.3.-
   H2O + sphinganine-1-phosphate => Pi + sphinganine  (endoplasmic reticulum)
   Genes: SGPP1
   KEGG R06520; MetaNetX MNXR104280 Closed in the default model.

86. MAR08235, EC 3.1.3.-
   H2O + sphingosine-1-phosphate => Pi + sphingosine  (endoplasmic reticulum)
   Genes: SGPP1
   KEGG R06521; MetaNetX MNXR104282 Closed in the default model.

87. MAR08238, EC 4.1.2.27
   H2O + sphingosine-1-phosphate => ethanolamine-phosphate + H+ + palmitate  (endoplasmic reticulum)
   Genes: SGPL1
   MetaNetX MNXR104366

88. MAR08248, EC 2.4.1.80
   ceramide pool + UDP-glucose => glucosylceramide pool + H+ + UDP  (endoplasmic reticulum)
   Genes: UGCG
   KEGG R01497; MetaNetX MNXR105082

89. MAR00765, EC 2.4.1.-
   glucosylceramide pool + UDP-galactose => H+ + LacCer pool + UDP  (endoplasmic reticulum)
   Genes: GLT8D1 or B4GALT7 or PIGV or PIGB or POMGNT1 or B4GALT1 or UGGT2 or GALNTL5 or GALNT7 or B4GALT2 or A4GNT or B4GALT6 or PIGZ or GLT8D2 or B4GALT4 or GCNT7 or STT3A or UGGT1 or B4GALNT3 or PIGM or OGT or GBGT1 or B3GNT7 or B4GALT5 or B4GALT3 or B3GALT2 or B3GALNT2 or POGLUT1 or STT3B or B4GALNT2 or MGAT5B or B3GNT2 or B3GALT1 or FUT9 or POFUT3 or QTGAL or B3GNT4 or B3GNT5 or B3GNT8 or B3GNT3 or FUT7 or B4GALNT4 or B3GALT5 or B3GLCT or ALG1L1P or FUT4 or POFUT4 or B3GNT6 or GLT6D1 or MGAT4D or B3GNT9 or ALG1L2
   Evidence: PMID 10856719
   KEGG R03354

90. Beta-1, 4 N-Acetylgalactosaminyltransferase (MAR01351), EC 2.4.1.92
   UDP-N-acetyl-D-galactosamine + Galactosyl Glucosyl Ceramide => GA2 + H+ + UDP  (Golgi apparatus)
   Genes: B4GALNT1
   Evidence: PMID 1601877, 8702839
   MetaNetX MNXR99976

91. Beta-Galactosidase, Lysosomal (MAR12036)
   H2O + Ganglioside Gm1 => galactose + GM2  (lysosome)
   Genes: CTSA or GALNS or GLB1 or GM2A or PSAP or NEU1 Closed in the default model.

92. Hexosaminidase A, Lysosomal (MAR12061)
   GM2 + H2O => GM3 + N-acetylgalactosamine  (lysosome)
   Genes: HEXB and GM2A and HEXA

93. Sialidase, Lysosomal (Neu1) (MAR12065)
   GM3 + H2O => N-acetylneuraminate + Galactosyl Glucosyl Ceramide  (lysosome)
   Genes: CTSA and GALNS and GLB1 and NEU1

94. Beta-Galactosidase, Lysosomal (MAR12037)
   H2O + GA1 => galactose + GA2  (lysosome)
   Genes: CTSA or GALNS or GLB1 or GM2A or PSAP or NEU1

95. Hexosaminidase A;Lysosomal Or Hexosaminidase B;Lysosomal (MAR12064)
   H2O + GA2 => N-acetylgalactosamine + Galactosyl Glucosyl Ceramide  (lysosome)
   Genes: (HEXB and GM2A and HEXA) or (HEXB and GM2A)

96. Beta-Galactosidase, Lysosomal (MAR12038)
   H2O + GD1b => galactose + GD2  (lysosome)
   Genes: GLB1

97. Hexosaminidase A, Lysosomal (MAR12062)
   H2O + GD2 => N-acetylgalactosamine + GD3  (lysosome)
   Genes: HEXB and HEXA

98. Alpha-Galactosidase, Lysosomal (MAR12053)
   globotriaosylceramide + H2O => galactose + Galactosyl Glucosyl Ceramide  (lysosome)
   Genes: GLA and PSAP

99. Sialidase, Cytosol (Neu2) (MAR12066)
   GD1a + H2O => N-acetylneuraminate + Ganglioside Gm1  (cytosol)
   Genes: NEU2 Closed in the default model.

100. Sialidase, Cytosol (Neu2) (MAR12068)
   H2O + Ganglioside Gm1 => GA1 + N-acetylneuraminate  (cytosol)
   Genes: NEU2

101. Sialidase, Cytosol (Neu2) (MAR12067)
   GD1b + H2O => N-acetylneuraminate + Ganglioside Gm1  (cytosol)
   Genes: NEU2

102. Sialidase, Plasma Membrane (Neu3) (MAR12069)
   GD1c + H2O => N-acetylneuraminate + GM1b  (extracellular) Closed in the default model.

103. Sialidase, Plasma Membrane (Neu3) (MAR12078)
   H2O + GM1b => N-acetylneuraminate + GA1  (extracellular)
   Genes: NEU3 Closed in the default model.

104. Sialidase, Plasma Membrane (Neu3) (MAR12071)
   H2O + GD1a => N-acetylneuraminate + Ganglioside Gm1  (extracellular)
   Genes: NEU3 Closed in the default model.

105. Sialidase, Plasma Membrane (Neu3) (MAR12075)
   GQ1b + H2O => N-acetylneuraminate + GT1b  (extracellular)
   Genes: NEU3 Closed in the default model.

106. Sialidase, Plasma Membrane (Neu3) (MAR12073)
   H2O + GT1b => N-acetylneuraminate + GD1b  (extracellular)
   Genes: NEU3 Closed in the default model.

107. Sialidase, Plasma Membrane (Neu3) (MAR12072)
   H2O + GD1b => N-acetylneuraminate + Ganglioside Gm1  (extracellular)
   Genes: NEU3 Closed in the default model.

108. Sialidase, Plasma Membrane (Neu3) (MAR12076)
   H2O + GD2 => GM2 + N-acetylneuraminate  (extracellular)
   Genes: NEU3 Closed in the default model.

109. Hexosaminidase A, Plasma Membrane (MAR12063)
   H2O + GM2 => N-acetylgalactosamine + GM3  (extracellular)
   Genes: HEXB and GM2A and HEXA

110. Sialidase, Plasma Membrane (Neu3) (MAR12070)
   H2O + GM3 => N-acetylneuraminate + Galactosyl Glucosyl Ceramide  (extracellular)
   Genes: NEU3 Closed in the default model.

111. Beta-Galactosidase, Plasma Membrane (MAR12035)
   H2O + Galactosyl Glucosyl Ceramide => galactose + glucosylceramide pool  (extracellular)
   Genes: GLB1

112. MAR00766, EC 3.2.1.23
   galactose + glucosylceramide pool => H2O + LacCer pool  (extracellular)
   Genes: LCT or GLB1L or GLB1
   Evidence: PMID 12133002, 4475632, 5810070

113. Beta-Glucosidase, Plasma Membrane (Gba2) (MAR12050)
   glucosylceramide pool + H2O => glucose + ceramide pool  (extracellular)
   Genes: GBA2 Closed in the default model.

114. Sphingomyelin Synthase 2 (MAR12079)
   PC-LD pool + ceramide pool => SM pool + 1,2-diacylglycerol-LD-PC pool  (extracellular)
   Genes: SGMS2 Closed in the default model.

115. Alpha-N-Acetylneuraminate Alpha-2, 8-Sialyltransferase (MAR12087)
   GM3 + CMP-N-acetylneuraminate => CMP + H+ + GD3  (extracellular)
   Genes: ST8SIA4

116. Sialidase, Plasma Membrane (Neu3) (MAR12074)
   H2O + GD3 => N-acetylneuraminate + GM3  (extracellular)
   Genes: NEU3 Closed in the default model.

117. MAR00735, EC 2.7.8.27
   ceramide pool + PC-LD pool => SM pool + 1,2-diacylglycerol-LD-PC pool  (Golgi apparatus)
   Genes: SGMS2 or SGMS1
   Evidence: PMID 17449912, 14976195, 14685263, 4339164, 4817756
   KEGG R08969; MetaNetX MNXR124952 Closed in the default model.

118. MAR08242, EC 3.1.4.12
   H2O + SM pool => ceramide pool + H+ + phosphocholine  (Golgi apparatus)
   Genes: SMPD3
   KEGG R02541; MetaNetX MNXR104449 Closed in the default model.

119. Sphingomyelin Synthase (MAR12080)
   ceramide pool + PC-LD pool => SM pool + 1,2-diacylglycerol-LD-PC pool  (nucleus) Closed in the default model.

120. Neutral Sphingomyelinase (MAR12086)
   H2O + SM pool => H+ + ceramide pool + phosphocholine  (nucleus)
   Genes: SMPD3 Closed in the default model.

Genes: SGMS2, SGMS1, SPTLC1, SPTLC2, SPTLC3, KDSR, SPHK2, DBP, SPHK1, PLPP1, LPIN2, LPIN3, LPIN1, PLPP2, PLPP3, SGPL1, CERS4, CERS5, CERS2, CERS3, CERS6, CERS1, ACER3, ASAH1, ACER1, ACER2, ASAH2, DEGS1, DEGS2, CERK, UGCG, GBA2, GBA1, GBA3, GLT8D1, B4GALT7, PIGV, PIGB, POMGNT1, B4GALT1, UGGT2, GALNTL5, GALNT7, B4GALT2, A4GNT, B4GALT6, PIGZ, GLT8D2, B4GALT4, GCNT7, STT3A, UGGT1, B4GALNT3, PIGM, OGT, GBGT1, B3GNT7, B4GALT5, B4GALT3, B3GALT2, B3GALNT2, POGLUT1, STT3B, B4GALNT2, MGAT5B, B3GNT2, B3GALT1, FUT9, POFUT3, QTGAL, B3GNT4, B3GNT5, B3GNT8, B3GNT3, FUT7, B4GALNT4, B3GALT5, B3GLCT, ALG1L1P, FUT4, POFUT4, B3GNT6, GLT6D1, MGAT4D, B3GNT9, ALG1L2, LCT, GLB1L, GLB1, PLPPR2, PLPPR4, PLPPR3, PLPP5, PLPP4, SMPD3, SMPD2, SMPD4, SMPD1, ENPP7, A4GALT, B3GALNT1, ST3GAL1, ST3GAL4, ST3GAL2, ST6GALNAC2, ST8SIA1, B4GALNT1, B3GALT4, ST6GALNAC5, ST6GALNAC4, ST6GALNAC6, ST6GALNAC3, ST8SIA5, ST3GAL5, NAGA, TMPPE, GAL3ST1, ARSA, GALC, GLA, FUT1, FUT2, SLC33A1, SGPP1, CTSA, GALNS, GM2A, PSAP, NEU1, HEXB, HEXA, NEU2, NEU3, ST8SIA4